One subsystem of Generated from BioCyc Pathway/Genome Database (streppneumo/isp), a genome-scale metabolic model of an organism or community that the file does not name: 4 reactions.
The model file names no subsystems; reactions are grouped by the subsystem or pathway that their identifiers have in BiGG, VMH, KEGG or MetaCyc, so a group may be only a fragment of its pathway.

1. ATP:(R)-mevalonate 5-phosphotransferase
   (R)-mevalonate: C6H11O4 + ATP: C10H12N5O13P3 => H+: H + mevalonate-5-phosphate: C6H10O7P + ADP: C10H12N5O10P2  (CCO-CYTOSOL)

2. ATP:(R)-5-phosphomevalonate phosphotransferase
   mevalonate-5-phosphate: C6H10O7P + ATP: C10H12N5O13P3 => mevalonate-diphosphate: C6H10O10P2 + ADP: C10H12N5O10P2  (CCO-CYTOSOL)

3. ATP:(R)-5-diphosphomevalonate carboxy-lyase (dehydrating)
   mevalonate-diphosphate: C6H10O10P2 + ATP: C10H12N5O13P3 => isopentenyl diphosphate: C5H9O7P2 + CO2: CO2 + ADP: C10H12N5O10P2 + phosphate: HO4P  (CCO-CYTOSOL)

4. (S)-3-Hydroxy-3-methylglutaryl-CoA acetoacetyl-CoA-lyase
   acetoacetyl-CoA: C25H36N7O18P3S + H2O: H2O + acetyl-CoA: C23H34N7O17P3S => H+: H + coenzyme A: C21H32N7O16P3S + (S)-3-hydroxy-3-methylglutaryl-CoA: C27H39N7O20P3S  (CCO-CYTOSOL)

Subsystem: superpathway of ergosterol biosynthesis I